One subsystem of MALME_3M (SysBioChalmers/EnzymeConstrained_humanModels), a genome-scale metabolic model of Homo sapiens: 43 reactions and 29 genes.

reaction | equation | compartment | EC | gene rule | PMID
HMR_7200 | [protein]-L-serine + UDP-xylose -> H+ + UDP + Xyl-L-Ser-[protein] | endoplasmic reticulum | 2.4.2.26 | XYLT2 or XYLT1 | -
HMR_7202 | UDP-galactose + Xyl-L-Ser-[protein] -> Gal-Xyl-L-Ser-[protein] + H+ + UDP | Golgi apparatus | 2.4.1.133 | B4GALT7 | -
HMR_7203 | Gal-Xyl-L-Ser-[protein] + UDP-galactose -> Gal2-Xyl-L-Ser-[protein] + H+ + UDP | Golgi apparatus | 2.4.1.134 | B3GALT6 | -
HMR_7205 | Gal2-Xyl-L-Ser-[protein] + UDP-glucuronate -> 3-beta-D-glucuronosyl-3-beta-D-galactosyl-4-beta-D-galactosyl-O-beta-D-xylosylprotein + H+ + UDP | Golgi apparatus | 2.4.1.135 | B3GAT1 or B3GAT3 | -
HMR_7206 | 3-beta-D-glucuronosyl-3-beta-D-galactosyl-4-beta-D-galactosyl-O-beta-D-xylosylprotein + UDP-N-acetyl-D-galactosamine -> chondroitin sulfate precursor (GalNAc-GlcA-(Gal)2-Xyl-L-Ser (protein)) + H+ + UDP | Golgi apparatus | 2.4.1.174 | CSGALNACT1 or CSGALNACT2 | -
HMR_7491 | chondroitin sulfate precursor (GalNAc-GlcA-(Gal)2-Xyl-L-Ser (protein)) + 2 PAPS -> chondroitin sulfate A (GalNAc4S-GlcA), B (IdoA2S-GalNAc4S), and E (GalNAc4,6diS-GlcA), precursor 1 + 2 H+ + 2 PAP | Golgi apparatus | 2.8.2.5, 2.8.2.35 | CHST12 or CHST14 or CHST11 | -
HMR_7495 | chondroitin sulfate A (GalNAc4S-GlcA), B (IdoA2S-GalNAc4S), and E (GalNAc4,6diS-GlcA), precursor 1 + UDP-glucuronate -> chondroitin sulfate A (GalNAc4S-GlcA) and B (IdoA2S-GalNAc4S), precursor 2 + H+ + UDP | Golgi apparatus | 2.4.1.175, 2.4.1.226 | CHPF2 or CHPF or CHSY1 | -
HMR_7496 | chondroitin sulfate A (GalNAc4S-GlcA) and B (IdoA2S-GalNAc4S), precursor 2 + UDP-N-acetylglucosamine -> chondroitin sulfate A (GalNAc4S-GlcA) and B (IdoA2S-GalNAc4S), precursor 3 + H+ + UDP | Golgi apparatus | 2.4.1.226 | CHPF or CHSY1 or CSGALNACT1 or CSGALNACT2 | -
HMR_7497 | chondroitin sulfate A (GalNAc4S-GlcA) and B (IdoA2S-GalNAc4S), precursor 3 -> chondroitin sulfate B (IdoA2S-GalNAc4S), precursor 4 | Golgi apparatus | - | - | -
HMR_7509 | chondroitin sulfate B (IdoA2S-GalNAc4S), precursor 4 + PAPS -> chondroitin sulfate B (IdoA2S-GalNAc4s), precursor 5 + H+ + PAP | Golgi apparatus | 2.8.2.5, 2.8.2.35 | CHST12 or CHST14 or CHST11 | -
HMR_7510 | chondroitin sulfate B (IdoA2S-GalNAc4s), precursor 5 + PAPS -> chondroitin sulfate B - dermatan sulfate (IdoA2S-GalNAc4S) proteoglycan + H+ + PAP | Golgi apparatus | 5.1.3.19, 2.8.2.- | UST | -
HMR_7498 | chondroitin sulfate A (GalNAc4S-GlcA) and B (IdoA2S-GalNAc4S), precursor 3 + PAPS -> chondroitin sulfate A (GalNAc4S-GlcA) proteoglycan + H+ + PAP | Golgi apparatus | - | CHST12 or CHST14 or CHST11 | -
HMR_7519 | chondroitin sulfate precursor (GalNAc-GlcA-(Gal)2-Xyl-L-Ser (protein)) + 2 PAPS -> chondroitin sulfate C (GalNAc6S-GlcA) and D (GlcNAc6S-GlcA2S), precursor 1 + 2 H+ + 2 PAP | Golgi apparatus | 2.8.2.17, 2.8.2.33 | CHST3 or CHST15 | -
HMR_7490 | chondroitin sulfate C (GalNAc6S-GlcA) and D (GlcNAc6S-GlcA2S), precursor 1 + 2 PAPS -> chondroitin sulfate E (GalNAc4,6diS-GlcA), precursor 2 + 2 H+ + 2 PAP | Golgi apparatus | - | - | -
HMR_7493 | chondroitin sulfate E (GalNAc4,6diS-GlcA), precursor 2 + UDP-glucuronate -> chondroitin sulfate E (GalNAc4,6diS-GlcA), precursor 3 + H+ + UDP | Golgi apparatus | 2.4.1.175, 2.4.1.226 | CHPF2 or CHPF or CHSY1 | -
HMR_7494 | chondroitin sulfate E (GalNAc4,6diS-GlcA), precursor 3 + UDP-N-acetylglucosamine -> chondroitin sulfate E (GalNAc4,6diS-GlcA), precursor 4 + H+ + UDP | Golgi apparatus | 2.4.1.226 | CHPF or CHSY1 or CSGALNACT1 or CSGALNACT2 | -
HMR_7551 | chondroitin sulfate E (GalNAc4,6diS-GlcA), precursor 4 + PAPS -> chondroitin sulfate E (GalNAc4,6diS-GlcA), precursor 5a + H+ + PAP | Golgi apparatus | - | CHST12 or CHST14 or CHST11 | -
HMR_7552 | chondroitin sulfate E (GalNAc4,6diS-GlcA), precursor 4 + PAPS -> chondroitin sulfate E (GalNAc4,6diS-GlcA), precursor 5b + H+ + PAP | Golgi apparatus | 2.8.2.17, 2.8.2.33 | CHST3 or CHST15 | -
HMR_7520 | chondroitin sulfate C (GalNAc6S-GlcA) and D (GlcNAc6S-GlcA2S), precursor 1 + UDP-glucuronate -> chondroitin sulfate C (GalNAc6S-GlcA), precursor 2 + H+ + UDP | Golgi apparatus | 2.4.1.175, 2.4.1.226 | CHPF2 or CHPF or CHSY1 | -
HMR_7521 | chondroitin sulfate C (GalNAc6S-GlcA), precursor 2 + UDP-N-acetylglucosamine -> chondroitin sulfate C (GalNAc6S-GlcA), precursor 3 + H+ + UDP | Golgi apparatus | 2.4.1.226 | CHPF or CHSY1 or CSGALNACT1 or CSGALNACT2 | -
HMR_7522 | chondroitin sulfate C (GalNAc6S-GlcA), precursor 3 + PAPS -> chondroitin sulfate C (GalNAc6S-GlcA) proteoglycan + H+ + PAP | Golgi apparatus | 2.8.2.17, 2.8.2.33 | CHST3 or CHST15 | -
HMR_7534 | chondroitin sulfate C (GalNAc6S-GlcA) and D (GlcNAc6S-GlcA2S), precursor 1 + PAPS -> chondroitin sulfate D (GlcNAc6S-GlcA2S) precursor 2 + H+ + PAP | Golgi apparatus | 2.8.2.- | UST | -
HMR_7535 | chondroitin sulfate D (GlcNAc6S-GlcA2S) precursor 2 + UDP-glucuronate -> chondroitin sulfate D (GlcNAc6S-GlcA2S), precursor 3 + H+ + UDP | Golgi apparatus | 2.4.1.175, 2.4.1.226 | CHPF2 or CHPF or CHSY1 | -
HMR_7536 | chondroitin sulfate D (GlcNAc6S-GlcA2S), precursor 3 + UDP-N-acetylglucosamine -> chondroitin sulfate D (GlcNAc6S-GlcA2S), precursor 4 + H+ + UDP | Golgi apparatus | 2.4.1.226 | CHPF or CHSY1 or CSGALNACT1 or CSGALNACT2 | -
HMR_7537 | chondroitin sulfate D (GlcNAc6S-GlcA2S), precursor 4 + PAPS -> chondroitin sulfate D (GlcNAc6S-GlcA2S), precursor 5 + H+ + PAP | Golgi apparatus | 2.8.2.17, 2.8.2.33 | CHST3 or CHST15 | -
HMR_7538 | chondroitin sulfate D (GlcNAc6S-GlcA2S), precursor 5 + PAPS -> chondroitin sulfate D (GlcNAc6S-GlcA2S) proteoglycan + H+ + PAP | Golgi apparatus | 2.8.2.- | UST | -
HMR_7207 | 3-beta-D-glucuronosyl-3-beta-D-galactosyl-4-beta-D-galactosyl-O-beta-D-xylosylprotein + UDP-N-acetylglucosamine -> H+ + heparan sulfate, precursor 1 + UDP | Golgi apparatus | 2.4.1.223 | EXTL3 or EXTL2 | -
HMR_7208 | heparan sulfate, precursor 1 + UDP-glucuronate -> H+ + heparan sulfate, precursor 2 + UDP | Golgi apparatus | 2.4.1.224, 2.4.1.225 | EXT2 and EXT1 | -
HMR_7209 | heparan sulfate, precursor 2 + UDP-N-acetylglucosamine -> H+ + heparan sulfate, precursor 3 + UDP | Golgi apparatus | 2.4.1.223, 2.4.1.224, 2.4.1.225 | (EXT2 and EXT1) or EXTL3 or EXTL1 | -
HMR_7210 | heparan sulfate, precursor 3 + UDP-glucuronate -> H+ + heparan sulfate, precursor 4 + UDP | Golgi apparatus | 2.4.1.224, 2.4.1.225 | EXT2 and EXT1 | -
HMR_7211 | heparan sulfate, precursor 4 + UDP-N-acetylglucosamine -> H+ + heparan sulfate, precursor 5 + UDP | Golgi apparatus | 2.4.1.223, 2.4.1.224, 2.4.1.225 | (EXT2 and EXT1) or EXTL3 or EXTL1 | -
HMR_7212 | heparan sulfate, precursor 5 + UDP-glucuronate -> H+ + heparan sulfate, precursor 6 + UDP | Golgi apparatus | 2.4.1.224, 2.4.1.225 | EXT2 and EXT1 | -
HMR_7213 | heparan sulfate, precursor 6 + UDP-N-acetylglucosamine -> H+ + heparan sulfate, precursor 7 + UDP | Golgi apparatus | 2.4.1.223, 2.4.1.224, 2.4.1.225 | (EXT2 and EXT1) or EXTL3 or EXTL1 | -
HMR_7214 | heparan sulfate, precursor 7 + UDP-glucuronate -> H+ + heparan sulfate, precursor 8 + UDP | Golgi apparatus | 2.4.1.224, 2.4.1.225 | EXT2 and EXT1 | -
HMR_7215 | heparan sulfate, precursor 8 + UDP-N-acetylglucosamine -> H+ + heparan sulfate, precursor 9 + UDP | Golgi apparatus | 2.4.1.223, 2.4.1.224, 2.4.1.225 | (EXT2 and EXT1) or EXTL3 or EXTL1 | -
HMR_7216 | 4 H2O + heparan sulfate, precursor 9 + 4 PAPS -> 4 acetate + 4 H+ + heparan sulfate, precursor 10 + 4 PAP | Golgi apparatus | 2.8.2.8 | NDST1 or NDST2 | -
HMR_7217 | heparan sulfate, precursor 10 -> heparan sulfate, precursor 11 | Golgi apparatus | 5.1.3.17 | GLCE | -
HMR_7218 | heparan sulfate, precursor 11 + 2 PAPS -> 2 H+ + heparan sulfate, precursor 12 + 2 PAP | Golgi apparatus | 2.8.2.- | HS2ST1 | -
HMR_7219 | heparan sulfate, precursor 12 + 3 PAPS -> 3 H+ + heparan sulfate, precursor 13 + 3 PAP | Golgi apparatus | 2.8.2.- | HS6ST1 | -
HMR_7220 | heparan sulfate, precursor 13 + PAPS -> H+ + heparan sulfate, precursor 14 + PAP | Golgi apparatus | 2.8.2.23 | HS3ST1 | -
HMR_7221 | heparan sulfate, precursor 14 + PAPS -> H+ + heparan sulfate, precursor 15 + PAP | Golgi apparatus | 2.8.2.23, 2.8.2.29 | HS3ST2 | -
HMR_7222 | heparan sulfate, precursor 15 + PAPS -> H+ + heparan sulfate proteoglycan + PAP | Golgi apparatus | 2.8.2.23, 2.8.2.30 | HS3ST1 | -
HMR_10022 | heparan sulfate proteoglycan -> 3-beta-D-glucuronosyl-3-beta-D-galactosyl-4-beta-D-galactosyl-O-beta-D-xylosylprotein + heparan sulfate | Golgi apparatus | - | - | -

Subsystem: Chondroitin / heparan sulfate biosynthesis